AGORA2 Staphylococcus aureus M1255: ROS detoxification
Organism: Staphylococcus aureus M1255
3 reactions and 8 genes.

1. Superoxide Dismutase (SPODM), EC 1.15.1.1
   2 H+ + 2 superoxide -> Hydrogen peroxide + O2  (cytosol)
   Genes: (U7G_RS03575 or U7G_RS11460) or (U7G_RS11460 or U7G_RS03575)
   KEGG R00275; MetaNetX MNXR104498

2. hydrogen peroxide reductase (thioredoxin) (THIORDXi), EC 1.11.1.7
   Hydrogen peroxide + Reduced thioredoxin -> 2 H2O + Oxidized thioredoxin  (cytosol)
   Genes: U7G_RS07035 or U7G_RS13655 or U7G_RS16775 or U7G_RS07070 or U7G_RS08915
   MetaNetX MNXR84323

3. Hydrogen-Peroxide:Hydrogen-Peroxide Oxidoreductase Ec:1.11.1.6 (r0010)
   2 Hydrogen peroxide -> 2 H2O + O2  (cytosol)
   Genes: U7G_RS09940
   MetaNetX MNXR1045